Metabolic pathways - Balaenoptera acutorostrata scammoni (minke whale) (part 4 of 14)
KEGG pathway bacu01100
Organism: Balaenoptera acutorostrata scammoni (minke whale) (Eukaryotes > Animals > Mammals > Artiodactyla)
Derived from the reference map by orthology, which does not show that the pathway is active here.

CMP-Neu5Ac/Neu5Gc biosynthesis, animals, UDP-GlcNAc => CMP-Neu5Ac => CMP-Neu5Gc (module M00955, complete in this genome)
6) CMP-N-acetylneuraminate <=> CMP-N-glycoloylneuraminate. CMP-N-acetylneuraminate + 2 Ferrocytochrome b5 + Oxygen + 2 H+ <=> CMP-N-glycoloylneuraminate + 2 Ferricytochrome b5 + H2O (R01115, EC 1.14.18.2). Catalysed by CMP-N-acetylneuraminate monooxygenase: 102997685.

C19-Steroid hormone biosynthesis, pregnenolone => testosterone => dihydrotestosterone (module M00976, complete in this genome)
1) Pregnenolone <=> 17alpha-Hydroxypregnenolone. Reaction R03783 (103007900), as in step 1 of module M00977.
2) 17alpha-Hydroxypregnenolone <=> Dehydroepiandrosterone. Reaction R08517 (103007900), as in step 2 of module M00110.
3) Dehydroepiandrosterone <=> Androstenedione. Reaction R01837 (103015346), as in step 3 of module M00110.
4) Androstenedione <=> Testosterone. Testosterone + NAD+ <=> Androstenedione + NADH + H+ (R01836, EC 1.1.1.239, 1.1.1.51). Catalysed by aldo-keto reductase family 1 member C3: 103002145, 103003050; 17beta-estradiol 17-dehydrogenase / 3alpha(17beta)-hydroxysteroid dehydrogenase (NAD+): HSD17B2 (103014202); 17beta-estradiol 17-dehydrogenase / all-trans-retinol dehydrogenase (NAD+) / 3alpha(17beta)-hydroxysteroid dehydrogenase (NAD+): HSD17B6; 17beta-estradiol 17-dehydrogenase / 3alpha(17beta)-hydroxysteroid dehydrogenase (NAD+) / 3-oxoacyl-[acyl-carrier protein] reductase alpha subunit: HSD17B8 (103006419). Alternatively: Testosterone + NADP+ <=> Androstenedione + NADPH + H+ (R01838, EC 1.1.1.51, 1.1.1.64). Catalysed by aldo-keto reductase family 1 member C3: 103002145, 103003050; testosterone 17beta-dehydrogenase (NADP+): HSD17B3.
5) Testosterone <=> Dihydrotestosterone. Dihydrotestosterone + NADP+ <=> Testosterone + NADPH + H+ (R02497, EC 1.3.1.22). Catalysed by 3-oxo-5-alpha-steroid 4-dehydrogenase 1: SRD5A1; 3-oxo-5-alpha-steroid 4-dehydrogenase 2: SRD5A2 (103005044); 3-oxo-5-alpha-steroid 4-dehydrogenase 3 / polyprenol reductase: SRD5A3 (103012155).

C21-Steroid hormone biosynthesis, progesterone => cortisol/cortisone (module M00109, complete in this genome)
1) Progesterone <=> 17alpha-Hydroxyprogesterone. Progesterone + [Reduced NADPH---hemoprotein reductase] + Oxygen <=> 17alpha-Hydroxyprogesterone + [Oxidized NADPH---hemoprotein reductase] + H2O (R02211, EC 1.14.14.19). Catalysed by steroid 17alpha-monooxygenase / 17alpha-hydroxyprogesterone deacetylase: 103007900.
2) 17alpha-Hydroxyprogesterone <=> 11-Deoxycortisol. 17alpha-Hydroxyprogesterone + [Reduced NADPH---hemoprotein reductase] + Oxygen <=> 11-Deoxycortisol + [Oxidized NADPH---hemoprotein reductase] + H2O (R03326, EC 1.14.14.16). Catalysed by steroid 21-monooxygenase: 103003841.
3) 11-Deoxycortisol <=> Cortisol. 11-Deoxycortisol + 2 Reduced ferredoxin + Oxygen + 2 H+ <=> Cortisol + 2 Oxidized ferredoxin + H2O (R02843, EC 1.14.15.4). Catalysed by steroid 11beta-monooxygenase: 103009357.
4) Cortisol <=> Cortisone. Cortisol + NAD+ <=> Cortisone + NADH + H+ (R02834, EC 1.1.1.-). Catalysed by corticosteroid 11-beta-dehydrogenase isozyme 2: HSD11B2 (103015303). Alternatively: Cortisol + NADP+ <=> Cortisone + NADPH + H+ (R02836, EC 1.1.1.146). Catalysed by corticosteroid 11-beta-dehydrogenase isozyme 1: HSD11B1 (103004239), HSD11B1L (103006723).

Urea cycle (module M00029, complete in this genome)
1) Ammonia <=> Carbamoyl phosphate. 2 ATP + Ammonia + CO2 + H2O <=> 2 ADP + Orthophosphate + Carbamoyl phosphate (R00149, EC 6.3.4.16). Catalysed by carbamoyl-phosphate synthase (ammonia): CPS1 (103003987).
2) Carbamoyl phosphate + L-Ornithine <=> L-Citrulline. Carbamoyl phosphate + L-Ornithine <=> Orthophosphate + L-Citrulline (R01398, EC 2.1.3.3). Catalysed by ornithine carbamoyltransferase: OTC (103019447).
3) L-Citrulline + L-Aspartate <=> N-(L-Arginino)succinate. ATP + L-Citrulline + L-Aspartate <=> AMP + Diphosphate + N-(L-Arginino)succinate (R01954, EC 6.3.4.5). Catalysed by argininosuccinate synthase: ASS1 (103000432).
4) N-(L-Arginino)succinate <=> L-Arginine + Fumarate. N-(L-Arginino)succinate <=> Fumarate + L-Arginine (R01086, EC 4.3.2.1). Catalysed by argininosuccinate lyase: ASL (103013101).
5) L-Arginine <=> L-Ornithine + Urea. L-Arginine + H2O <=> L-Ornithine + Urea (R00551, EC 3.5.3.1). Catalysed by arginase: ARG1 (103006443), ARG2 (103008271).

Guanine ribonucleotide biosynthesis, IMP => GDP,GTP (module M00050, complete in this genome)
1) IMP <=> Xanthosine 5'-phosphate. IMP + NAD+ + H2O <=> Xanthosine 5'-phosphate + NADH + H+ (R01130, EC 1.1.1.205). Catalysed by IMP dehydrogenase: IMPDH2 (103002959), IMPDH1 (103007759).
2) Xanthosine 5'-phosphate <=> GMP. ATP + Xanthosine 5'-phosphate + Ammonia <=> AMP + Diphosphate + GMP (R01230, EC 6.3.5.2). Catalysed by GMP synthase (glutamine-hydrolysing): GMPS (102997137). Alternatively: ATP + Xanthosine 5'-phosphate + L-Glutamine + H2O <=> AMP + Diphosphate + GMP + L-Glutamate (R01231, EC 6.3.5.2). Catalysed by GMP synthase (glutamine-hydrolysing): GMPS.
3) GMP <=> GDP. ATP + GMP <=> ADP + GDP (R00332, EC 2.7.4.8). Catalysed by guanylate kinase: GUK1 (102998186).
4) GDP <=> GTP. ATP + GDP <=> ADP + GTP (R00330, EC 2.7.4.6). Catalysed by nucleoside-diphosphate kinase: NME4, NME7, 103010377, NME3, NME2, NME6; adenylate/nucleoside-diphosphate kinase: AK9.

Pyrimidine ribonucleotide biosynthesis, UMP => UDP/UTP,CDP/CTP (module M00052, complete in this genome)
1) UMP <=> UDP. ATP + UMP <=> ADP + UDP (R00158, EC 2.7.4.14). Catalysed by UMP-CMP kinase: CMPK1 (103007186); UMP-CMP kinase 2, mitochondrial: CMPK2 (103018920).
2) UDP <=> UTP. ATP + UDP <=> ADP + UTP (R00156, EC 2.7.4.6). Catalysed by nucleoside-diphosphate kinase: NME4, NME7, 103010377, NME3, NME2, NME6; adenylate/nucleoside-diphosphate kinase: AK9.
3) UTP <=> CTP. ATP + UTP + Ammonia <=> ADP + Orthophosphate + CTP (R00571, EC 6.3.4.2). Catalysed by CTP synthase: CTPS1 (102999004), CTPS2 (103015367). Alternatively: ATP + UTP + L-Glutamine + H2O <=> ADP + Orthophosphate + CTP + L-Glutamate (R00573, EC 6.3.4.2). Catalysed by CTP synthase: CTPS1, CTPS2.
4) CTP <=> CDP. ATP + CDP <=> ADP + CTP (R00570, EC 2.7.4.6). Catalysed by nucleoside-diphosphate kinase: NME4, NME7, 103010377, NME3, NME2, NME6; adenylate/nucleoside-diphosphate kinase: AK9.

C1-unit interconversion, eukaryotes (module M00141, complete in this genome)
1) Tetrahydrofolate <=> 5,10-Methylenetetrahydrofolate. 5,10-Methylenetetrahydrofolate + Glycine + H2O <=> Tetrahydrofolate + L-Serine (R00945, EC 2.1.2.1). Catalysed by glycine hydroxymethyltransferase: SHMT1 (103007449), SHMT2 (103013352).
2) 5,10-Methylenetetrahydrofolate <=> 5,10-Methenyltetrahydrofolate. 5,10-Methylenetetrahydrofolate + NADP+ <=> 5,10-Methenyltetrahydrofolate + NADPH (R01220, EC 1.5.1.5). Catalysed by methylenetetrahydrofolate dehydrogenase (NADP+) / methenyltetrahydrofolate cyclohydrolase / formyltetrahydrofolate synthetase: MTHFD1 (103017005). Alternatively: 5,10-Methylenetetrahydrofolate + NAD+ <=> 5,10-Methenyltetrahydrofolate + NADH (R01218, EC 1.5.1.15). Catalysed by methylenetetrahydrofolate dehydrogenase(NAD+) / 5,10-methenyltetrahydrofolate cyclohydrolase: MTHFD2 (102999576), MTHFD2L (103005088).
3) 5,10-Methenyltetrahydrofolate <=> 10-Formyltetrahydrofolate. 5,10-Methenyltetrahydrofolate + H2O <=> 10-Formyltetrahydrofolate + H+ (R01655, EC 3.5.4.9). Catalysed by methylenetetrahydrofolate dehydrogenase (NADP+) / methenyltetrahydrofolate cyclohydrolase / formyltetrahydrofolate synthetase: MTHFD1; methylenetetrahydrofolate dehydrogenase(NAD+) / 5,10-methenyltetrahydrofolate cyclohydrolase: MTHFD2, MTHFD2L.
4) 10-Formyltetrahydrofolate <=> Tetrahydrofolate. Tetrahydrofolate + Formate + ATP <=> ADP + Orthophosphate + 10-Formyltetrahydrofolate (R00943, EC 6.3.4.3). Catalysed by methylenetetrahydrofolate dehydrogenase (NADP+) / methenyltetrahydrofolate cyclohydrolase / formyltetrahydrofolate synthetase: MTHFD1; monofunctional C1-tetrahydrofolate synthase, mitochondrial: MTHFD1L (103016509).

Catecholamine biosynthesis, tyrosine => dopamine => noradrenaline => adrenaline (module M00042, complete in this genome)
1) L-Tyrosine <=> 3,4-Dihydroxy-L-phenylalanine. L-Tyrosine + Oxygen <=> 3,4-Dihydroxy-L-phenylalanine + H2O (R00731, EC 1.14.18.1). Catalysed by tyrosinase: TYR (103016545). Alternatively: Tetrahydrobiopterin + L-Tyrosine + Oxygen <=> 3,4-Dihydroxy-L-phenylalanine + Dihydrobiopterin + H2O (R01815, EC 1.14.16.2). Catalysed by tyrosine 3-monooxygenase: TH (103020745).
2) 3,4-Dihydroxy-L-phenylalanine <=> Dopamine. 3,4-Dihydroxy-L-phenylalanine <=> Dopamine + CO2 (R02080, EC 4.1.1.28). Catalysed by aromatic-L-amino-acid/L-tryptophan decarboxylase: DDC (102999539).
3) Dopamine <=> L-Noradrenaline. Dopamine + 2 Ascorbate + Oxygen <=> L-Noradrenaline + 2 Monodehydroascorbate + H2O (R02535, EC 1.14.17.1). Catalysed by dopamine beta-monooxygenase: DBH (103001548).
4) L-Noradrenaline <=> L-Adrenaline. S-Adenosyl-L-methionine + L-Noradrenaline <=> S-Adenosyl-L-homocysteine + L-Adrenaline (R02533, EC 2.1.1.28). Catalysed by phenylethanolamine N-methyltransferase: PNMT (103001658).

Coenzyme A biosynthesis, pantothenate => CoA (module M00120, complete in this genome)
1) Pantothenate <=> D-4'-Phosphopantothenate. ATP + Pantothenate <=> ADP + D-4'-Phosphopantothenate (R03018, EC 2.7.1.33). Catalysed by type II pantothenate kinase: 103012494, PANK3 (103013310), PANK2 (103014459), PANK1 (103017263).
2) D-4'-Phosphopantothenate <=> (R)-4'-Phosphopantothenoyl-L-cysteine. ATP + D-4'-Phosphopantothenate + L-Cysteine <=> AMP + Diphosphate + (R)-4'-Phosphopantothenoyl-L-cysteine (R04230, EC 6.3.2.51). Catalysed by phosphopantothenate---cysteine ligase (ATP): PPCS (103017104).
3) (R)-4'-Phosphopantothenoyl-L-cysteine <=> Pantetheine 4'-phosphate. (R)-4'-Phosphopantothenoyl-L-cysteine <=> Pantetheine 4'-phosphate + CO2 (R03269, EC 4.1.1.36). Catalysed by phosphopantothenoylcysteine decarboxylase: PPCDC (103002302).
4) Pantetheine 4'-phosphate <=> Dephospho-CoA. ATP + Pantetheine 4'-phosphate <=> Diphosphate + Dephospho-CoA (R03035, EC 2.7.7.3). Catalysed by phosphopantetheine adenylyltransferase / dephospho-CoA kinase: COASY (103017923), 103018758.
5) Dephospho-CoA <=> CoA. ATP + Dephospho-CoA <=> ADP + CoA (R00130, EC 2.7.1.24). Catalysed by phosphopantetheine adenylyltransferase / dephospho-CoA kinase: COASY, 103018758.

Sphingosine biosynthesis (module M00099, complete in this genome)
1) Palmitoyl-CoA <=> 3-Dehydrosphinganine. Palmitoyl-CoA + L-Serine <=> 3-Dehydrosphinganine + CoA + CO2 (R01281, EC 2.3.1.50). Catalysed by serine palmitoyltransferase: SPTLC3 (103002487), SPTLC2 (103010400).
2) 3-Dehydrosphinganine <=> Sphinganine. Sphinganine + NADP+ <=> 3-Dehydrosphinganine + NADPH + H+ (R02978, EC 1.1.1.102). Catalysed by 3-dehydrosphinganine reductase: KDSR (103011414).
3) Sphinganine <=> Dihydroceramide. Acyl-CoA + Sphinganine <=> CoA + Dihydroceramide (R06517, EC 2.3.1.291, 2.3.1.297, 2.3.1.298, 2.3.1.299). Catalysed by sphingoid base N-stearoyltransferase: CERS1 (103003098); sphingoid base N-palmitoyltransferase: CERS5 (103007274), CERS6 (103008265); very-long-chain ceramide synthase: CERS2 (103009608), CERS4 (103009742); very-long-chain ceramide synthase / ultra-long-chain ceramide synthase: CERS3 (103016103).
4) Dihydroceramide <=> N-Acylsphingosine. Dihydroceramide + 2 Ferrocytochrome b5 + Oxygen + 2 H+ <=> N-Acylsphingosine + 2 Ferricytochrome b5 + 2 H2O (R06519, EC 1.14.19.17). Catalysed by sphingolipid 4-desaturase/C4-monooxygenase: DEGS1 (103009449), DEGS2 (103012505).
5) N-Acylsphingosine <=> Sphingosine. N-Acylsphingosine + H2O <=> Fatty acid + Sphingosine (R01494, EC 3.5.1.23). Catalysed by alkaline ceramidase: ACER1 (103000406), ACER2 (103004029); acid ceramidase: ASAH1 (103004383); neutral ceramidase: ASAH2 (103014205).

N-glycan precursor trimming (module M00073, complete in this genome)
1) (Glc)3 (GlcNAc)2 (Man)9 (Asn)1 <=> (Glc)2 (GlcNAc)2 (Man)9 (Asn)1. H2O + G00009 <=> beta-D-Glucose + G00171 (R05979, EC 3.2.1.106). Catalysed by mannosyl-oligosaccharide glucosidase: MOGS (102999832).
2) (Glc)2 (GlcNAc)2 (Man)9 (Asn)1 <=> (Glc)1 (GlcNAc)2 (Man)9 (Asn)1. H2O + G00171 <=> D-Glucose + G00010 (R05980, EC 3.2.1.207). Catalysed by mannosyl-oligosaccharide alpha-1,3-glucosidase: GANAB (103001992).
3) (Glc)1 (GlcNAc)2 (Man)9 (Asn)1 <=> (GlcNAc)2 (Man)9 (Asn)1. H2O + G00010 <=> D-Glucose + G00011 (R05981, EC 3.2.1.207). Catalysed by mannosyl-oligosaccharide alpha-1,3-glucosidase: GANAB.
4) (GlcNAc)2 (Man)9 (Asn)1 <=> (GlcNAc)2 (Man)8 (Asn)1. H2O + G00011 <=> D-Mannose + G10694 (R06722, EC 3.2.1.209). Catalysed by endoplasmic reticulum Man9GlcNAc2 1,2-alpha-mannosidase: 103003282, MAN1B1 (103008754).
5) (GlcNAc)2 (Man)8 (Asn)1 <=> (GlcNAc)2 (Man)5 (Asn)1. G10694 + 3 H2O <=> G00012 + 3 D-Mannose (R12479, EC 3.2.1.113). Catalysed by mannosyl-oligosaccharide alpha-1,2-mannosidase: MAN1A1 (103005884), MAN1C1 (103007272), MAN1A2 (103018894).

Keratan sulfate degradation (module M00079, complete in this genome)
1) Keratan sulfate <=> (Gal)2 (GlcNAc)2 (S)3. Reaction R07805. No gene is listed for this step.
2) (Gal)2 (GlcNAc)2 (S)3 <=> (Gal)2 (GlcNAc)2 (S)2. G01945 + H2O <=> G01977 + Sulfate (R07806, EC 3.1.6.4). Catalysed by N-acetylgalactosamine-6-sulfatase: GALNS (103007439).
3) (Gal)2 (GlcNAc)2 (S)2 <=> (Gal)1 (GlcNAc)2 (S)2. G01977 + H2O <=> G13073 + D-Galactose (R07807, EC 3.2.1.23). Catalysed by beta-galactosidase: GLB1 (103001448).
4) (Gal)1 (GlcNAc)2 (S)2 <=> (Gal)1 (GlcNAc)2 (S)1. G13073 + H2O <=> G13074 + Sulfate (R07808, EC 3.1.6.14). Catalysed by N-acetylglucosamine-6-sulfatase: GNS.
5) (Gal)1 (GlcNAc)2 (S)1 <=> (Gal)1 (GlcNAc)1 (S)1. G13074 + H2O <=> G01391 + N-Acetyl-D-glucosamine (R07809, EC 3.2.1.52). Catalysed by hexosaminidase: HEXA (102998336), HEXB (103013249).
- Alternative to steps 4-5: (Gal)1 (GlcNAc)2 (S)2 <=> (Gal)1 (GlcNAc)1 (S)1. G13073 + H2O <=> G01391 + N-Acetyl-D-glucosamine 6-sulfate (R07810, EC 3.2.1.52). Catalysed by hexosaminidase: HEXA, HEXB.

Molybdenum cofactor biosynthesis, GTP => molybdenum cofactor (module M00880, complete in this genome)
1) GTP <=> (8S)-3',8-Cyclo-7,8-dihydroguanosine 5'-triphosphate. GTP + S-Adenosyl-L-methionine + Reduced acceptor <=> (8S)-3',8-Cyclo-7,8-dihydroguanosine 5'-triphosphate + 5'-Deoxyadenosine + L-Methionine + Acceptor (R09394, EC 4.1.99.22). Catalysed by GTP 3',8-cyclase / cyclic pyranopterin monophosphate synthase: 103018479, MOCS1 (103018759).
2) (8S)-3',8-Cyclo-7,8-dihydroguanosine 5'-triphosphate <=> Precursor Z. (8S)-3',8-Cyclo-7,8-dihydroguanosine 5'-triphosphate + H2O <=> Precursor Z + Diphosphate (R11372, EC 4.6.1.17). Catalysed by GTP 3',8-cyclase / cyclic pyranopterin monophosphate synthase: 103018479, MOCS1.
3) Precursor Z <=> Molybdopterin. Precursor Z + 2 Thiocarboxy-[sulfur-carrier protein] <=> Molybdopterin + 2 Sulfur-carrier protein (R09395, EC 2.8.1.12). Catalysed by molybdopterin synthase catalytic subunit: MOCS2 (103016879).
4) Molybdopterin <=> Adenylated molybdopterin. ATP + Molybdopterin <=> Diphosphate + Adenylated molybdopterin (R09726, EC 2.7.7.75). Catalysed by gephyrin: GPHN (103001217).
5) Adenylated molybdopterin <=> Molybdoenzyme molybdenum cofactor. Adenylated molybdopterin + Molybdate <=> Molybdoenzyme molybdenum cofactor + AMP + H2O (R09735, EC 2.10.1.1). Catalysed by gephyrin: GPHN.

Guanine ribonucleotide degradation, GMP => Urate (module M00959, complete in this genome)
1) GMP <=> Guanosine. GMP + H2O <=> Guanosine + Orthophosphate (R01227, EC 3.1.3.5). Catalysed by 5'-nucleotidase: NT5C, NT5C2, NT5M, NT5C1B, NT5C1A; 5'-nucleotidase: NT5E.
2) Guanosine <=> Guanine. Guanosine + Orthophosphate <=> Guanine + alpha-D-Ribose 1-phosphate (R02147, EC 2.4.2.1). Catalysed by purine-nucleoside phosphorylase: PNP; purine-nucleoside/S-methyl-5'-thioadenosine phosphorylase / adenosine deaminase: LACC1.
3) Guanine <=> Xanthine. Guanine + H2O <=> Xanthine + Ammonia (R01676, EC 3.5.4.3). Catalysed by guanine deaminase: GDA (103008849).
4) Xanthine <=> Urate. Reaction R02103 (XDH), as in step 7 of module M00958. Alternatively: Reaction R02107 (XDH), as in step 7 of module M00958.

Thyroid hormone biosynthesis, tyrosine => triiodothyronine/thyroxine (module M00043, complete in this genome)
1) L-Tyrosine <=> 3-Iodo-L-tyrosine. Hydroiodic acid + 3-Iodo-L-tyrosine <=> Iodine + L-Tyrosine (R03539, EC 1.11.1.8). Catalysed by thyroid peroxidase: TPO (103019738).
2) 3-Iodo-L-tyrosine <=> 3,5-Diiodo-L-tyrosine. Hydroiodic acid + 3,5-Diiodo-L-tyrosine <=> 3-Iodo-L-tyrosine + Iodine (R03973, EC 1.11.1.8). Catalysed by thyroid peroxidase: TPO.
3) 3,5-Diiodo-L-tyrosine <=> Triiodothyronine. 3-Iodo-L-tyrosine + 3,5-Diiodo-L-tyrosine + Hydrogen peroxide <=> Triiodothyronine + Dehydroalanine + 2 H2O (R03953, EC 1.11.1.8). Catalysed by thyroid peroxidase: TPO.
4) From the product of step 2: 3,5-Diiodo-L-tyrosine <=> Thyroxine. 2 3,5-Diiodo-L-tyrosine + Hydrogen peroxide <=> Thyroxine + Dehydroalanine + 2 H2O (R03208, EC 1.11.1.8). Catalysed by thyroid peroxidase: TPO.

Methionine degradation (module M00035, complete in this genome)
1) L-Methionine <=> S-Adenosyl-L-methionine. Reaction R00177 (MAT2A, MAT1A, MAT2B), as in step 1 of module M00034.
2) S-Adenosyl-L-methionine <=> S-Adenosyl-L-homocysteine. S-Adenosyl-L-methionine + DNA cytosine <=> S-Adenosyl-L-homocysteine + 5-Methylcytosine in DNA (R04858, EC 2.1.1.37). Catalysed by DNA (cytosine-5)-methyltransferase 3: DNMT3A (102998753).
3) S-Adenosyl-L-homocysteine <=> L-Homocysteine. S-Adenosyl-L-homocysteine + H2O <=> Adenosine + L-Homocysteine (R00192, EC 3.13.2.1). Catalysed by adenosylhomocysteinase: AHCYL2 (102997500), AHCY (103004204), AHCYL1 (103005122).
4) L-Serine + L-Homocysteine <=> L-Cystathionine. L-Serine + L-Homocysteine <=> L-Cystathionine + H2O (R01290, EC 4.2.1.22). Catalysed by cystathionine beta-synthase: CBS (103018542).

Adenine ribonucleotide biosynthesis, IMP => ADP,ATP (module M00049, complete in this genome)
1) IMP <=> N6-(1,2-Dicarboxyethyl)-AMP. GTP + IMP + L-Aspartate <=> GDP + Orthophosphate + N6-(1,2-Dicarboxyethyl)-AMP (R01135, EC 6.3.4.4). Catalysed by adenylosuccinate synthase: ADSS2 (103000380), ADSS1 (103020390).
2) N6-(1,2-Dicarboxyethyl)-AMP <=> AMP. N6-(1,2-Dicarboxyethyl)-AMP <=> Fumarate + AMP (R01083, EC 4.3.2.2). Catalysed by adenylosuccinate lyase: ADSL.
3) AMP => ADP. ATP + AMP <=> 2 ADP (R00127, EC 2.7.4.3). Catalysed by adenylate kinase: AK4 (103003133), AK1 (103006652), AK2 (103007878), AK5 (103011023), AK8 (103011319), AK7 (103012594); adenylate kinase: AK6 (103004393); adenylate/nucleoside-diphosphate kinase: AK9. Alternatively: Nucleoside triphosphate + AMP <=> NDP + ADP (R00333, EC 2.7.4.10). Catalysed by nucleoside-triphosphate--adenylate kinase: 103013601, AK3 (103018485).
4) ADP <=> ATP. ATP + NDP <=> ADP + Nucleoside triphosphate (R00331, EC 2.7.4.6). Catalysed by nucleoside-diphosphate kinase: NME4, NME7, 103010377, NME3, NME2, NME6; adenylate/nucleoside-diphosphate kinase: AK9.

Inositol phosphate metabolism, PI=> PIP2 => Ins(1,4,5)P3 => Ins(1,3,4,5)P4 (module M00130, complete in this genome)
1) 1-Phosphatidyl-D-myo-inositol <=> 1-Phosphatidyl-1D-myo-inositol 4-phosphate. ATP + 1-Phosphatidyl-D-myo-inositol <=> ADP + 1-Phosphatidyl-1D-myo-inositol 4-phosphate (R03361, EC 2.7.1.67). Catalysed by phosphatidylinositol 4-kinase A: PI4KA (102997877); phosphatidylinositol 4-kinase type 2: PI4K2B (103004925), PI4K2A (103014518); phosphatidylinositol 4-kinase B: PI4KB (103018201).
2) 1-Phosphatidyl-1D-myo-inositol 4-phosphate <=> 1-Phosphatidyl-D-myo-inositol 4,5-bisphosphate. ATP + 1-Phosphatidyl-1D-myo-inositol 4-phosphate <=> ADP + 1-Phosphatidyl-D-myo-inositol 4,5-bisphosphate (R03469, EC 2.7.1.68). Catalysed by 1-phosphatidylinositol-4-phosphate 5-kinase: PIP5K1B (103001934), PIP5K1C (103007755), PIP5K1A (103016244); phosphatidylinositol-4-phosphate 5-kinase-like protein 1: PIP5KL1 (103005064).
3) 1-Phosphatidyl-D-myo-inositol 4,5-bisphosphate <=> D-myo-Inositol 1,4,5-trisphosphate. 1-Phosphatidyl-D-myo-inositol 4,5-bisphosphate + H2O <=> D-myo-Inositol 1,4,5-trisphosphate + 1,2-Diacyl-sn-glycerol (R03435, EC 3.1.4.11). Catalysed by phosphatidylinositol phospholipase C, gamma-1: PLCG1 (103016663); phosphatidylinositol phospholipase C, delta: PLCD1 (103014054), PLCD3 (103014562), PLCD4 (103019165); phosphatidylinositol phospholipase C, beta: PLCB4 (102997432), PLCB3 (103006361), PLCB2 (103007077), PLCB1 (103020805); phosphatidylinositol phospholipase C, gamma-2: PLCG2 (103014764); phosphatidylinositol phospholipase C, epsilon: PLCE1 (103016185); phosphatidylinositol phospholipase C, zeta: PLCZ1 (102999522); phosphatidylinositol phospholipase C, eta: PLCH2 (103001427), PLCH1 (103007983).
4) D-myo-Inositol 1,4,5-trisphosphate <=> 1D-myo-Inositol 1,3,4,5-tetrakisphosphate. ATP + D-myo-Inositol 1,4,5-trisphosphate <=> ADP + 1D-myo-Inositol 1,3,4,5-tetrakisphosphate (R03433, EC 2.7.1.127). Catalysed by 1D-myo-inositol-triphosphate 3-kinase: ITPKB (102999021), ITPKC (102999937), ITPKA (103003120).

Inositol phosphate metabolism, Ins(1,3,4,5)P4 => Ins(1,3,4)P3 => myo-inositol (module M00131, complete in this genome)
1) 1D-myo-Inositol 1,3,4,5-tetrakisphosphate <=> 1D-myo-Inositol 1,3,4-trisphosphate. 1D-myo-Inositol 1,3,4,5-tetrakisphosphate + H2O <=> 1D-myo-Inositol 1,3,4-trisphosphate + Orthophosphate (R03430, EC 3.1.3.56). Catalysed by inositol polyphosphate 5-phosphatase INPP5A: INPP5A (103018455); inositol polyphosphate 5-phosphatase INPP5J/K: INPP5K (103000099), INPP5J (103017049).
2) 1D-myo-Inositol 1,3,4-trisphosphate <=> D-myo-Inositol 3,4-bisphosphate. 1D-myo-Inositol 1,3,4-trisphosphate + H2O <=> D-myo-Inositol 3,4-bisphosphate + Orthophosphate (R03427, EC 3.1.3.57). Catalysed by inositol polyphosphate 1-phosphatase: INPP1 (103020750).
3) D-myo-Inositol 3,4-bisphosphate <=> 1D-myo-Inositol 3-phosphate. D-myo-Inositol 3,4-bisphosphate + H2O <=> 1D-myo-Inositol 3-phosphate + Orthophosphate (R04372, EC 3.1.3.66). Catalysed by inositol polyphosphate-4-phosphatase: INPP4B (102998108), INPP4A (103010671).
4) 1D-myo-Inositol 3-phosphate <=> myo-Inositol. 1D-myo-Inositol 3-phosphate + H2O <=> myo-Inositol + Orthophosphate (R01187, EC 3.1.3.25). Catalysed by myo-inositol-1(or 4)-monophosphatase: IMPA1 (103005465), IMPA2 (103014177).

Melatonin biosynthesis, animals, tryptophan => serotonin => melatonin (module M00037, complete in this genome)
1) L-Tryptophan <=> 5-Hydroxy-L-tryptophan. Tetrahydrobiopterin + L-Tryptophan + Oxygen <=> 5-Hydroxy-L-tryptophan + Dihydrobiopterin + H2O (R01814, EC 1.14.16.4). Catalysed by tryptophan 5-monooxygenase: TPH1 (102997866), TPH2 (103006656).
2) 5-Hydroxy-L-tryptophan <=> Serotonin. 5-Hydroxy-L-tryptophan <=> Serotonin + CO2 (R02701, EC 4.1.1.28). Catalysed by aromatic-L-amino-acid/L-tryptophan decarboxylase: DDC.
3) Serotonin <=> N-Acetylserotonin. Acetyl-CoA + Serotonin <=> CoA + N-Acetylserotonin (R02911, EC 2.3.1.87). Catalysed by arylalkylamine N-acetyltransferase: AANAT (103011665).
4) N-Acetylserotonin <=> Melatonin. S-Adenosyl-L-methionine + N-Acetylserotonin <=> S-Adenosyl-L-homocysteine + Melatonin (R03130, EC 2.1.1.4). Catalysed by acetylserotonin O-methyltransferase: ASMT (103008325).

Histidine degradation, histidine => N-formiminoglutamate => glutamate (module M00045, complete in this genome)
1) L-Histidine <=> Urocanate. L-Histidine <=> Urocanate + Ammonia (R01168, EC 4.3.1.3). Catalysed by histidine ammonia-lyase: HAL (103010808).
2) Urocanate <=> 4-Imidazolone-5-propanoate. 4-Imidazolone-5-propanoate <=> Urocanate + H2O (R02914, EC 4.2.1.49). Catalysed by urocanate hydratase: UROC1 (103019239).
3) 4-Imidazolone-5-propanoate <=> N-Formimino-L-glutamate. 4-Imidazolone-5-propanoate + H2O <=> N-Formimino-L-glutamate (R02288, EC 3.5.2.7). Catalysed by imidazolonepropionase: AMDHD1 (103010310).
4) N-Formimino-L-glutamate <=> N-Formyl-L-glutamate. Reaction R02286. No gene is listed for this step.
5) N-Formyl-L-glutamate <=> L-Glutamate. Reaction R00525. No gene is listed for this step.
- Alternative to steps 4-5: N-Formimino-L-glutamate <=> L-Glutamate. 5-Formiminotetrahydrofolate + L-Glutamate <=> Tetrahydrofolate + N-Formimino-L-glutamate (R02287, EC 2.1.2.5). Catalysed by glutamate formiminotransferase / formiminotetrahydrofolate cyclodeaminase: FTCD (103009100).

Glycine cleavage system (module M00621, complete in this genome)
1) Glycine + Lipoylprotein <=> [Protein]-S8-aminomethyldihydrolipoyllysine + CO2 (R03425, EC 1.4.4.2). Catalysed by glycine cleavage system P protein (glycine dehydrogenase): GLDC (103006907).
2) [Protein]-S8-aminomethyldihydrolipoyllysine + Tetrahydrofolate <=> Dihydrolipoylprotein + 5,10-Methylenetetrahydrofolate + Ammonia (R04125, EC 2.1.2.10). Catalysed by glycine cleavage system T protein (aminomethyltransferase): AMT (103018889).
3) Dihydrolipoylprotein <=> Lipoylprotein. Dihydrolipoylprotein + NAD+ <=> Lipoylprotein + NADH + H+ (R03815, EC 1.8.1.4). Catalysed by dihydrolipoyl dehydrogenase: DLD.
4) From the substrate of step 2: Glycine + Tetrahydrofolate <=> Ammonia + 5,10-Methylenetetrahydrofolate. Glycine + Tetrahydrofolate + NAD+ <=> 5,10-Methylenetetrahydrofolate + Ammonia + CO2 + NADH + H+ (R01221, EC 1.4.1.27). Catalysed by glycine cleavage system P protein (glycine dehydrogenase): GLDC; dihydrolipoyl dehydrogenase: DLD; glycine cleavage system T protein (aminomethyltransferase): AMT; glycine cleavage system H protein: GCSH (103015867).

Galactose degradation, Leloir pathway, galactose => alpha-D-glucose-1P (module M00632, complete in this genome)
1) D-Galactose <=> alpha-D-Galactose (R10619, EC 5.1.3.3). Catalysed by aldose 1-epimerase: GALM (103002498).
2) alpha-D-Galactose <=> alpha-D-Galactose 1-phosphate. ATP + alpha-D-Galactose <=> ADP + alpha-D-Galactose 1-phosphate (R01092, EC 2.7.1.6). Catalysed by galactokinase: GALK1 (103016818).
3) alpha-D-Galactose 1-phosphate + UDP-glucose <=> UDP-alpha-D-galactose + D-Glucose 1-phosphate. UDP-glucose + alpha-D-Galactose 1-phosphate <=> D-Glucose 1-phosphate + UDP-alpha-D-galactose (R00955, EC 2.7.7.12). Catalysed by UDPglucose--hexose-1-phosphate uridylyltransferase: GALT (103009784).
4) UDP-alpha-D-galactose <=> UDP-glucose. UDP-glucose <=> UDP-alpha-D-galactose (R00291, EC 5.1.3.2). Catalysed by UDP-glucose 4-epimerase: GALE (103017502).

Sulfoglycolipids biosynthesis, ceramide/1-alkyl-2-acylglycerol => sulfatide/seminolipid (module M00067, complete in this genome)
1) N-Acylsphingosine <=> Galactosylceramide. UDP-alpha-D-galactose + N-Acylsphingosine <=> UDP + Galactosylceramide (R01500, EC 2.4.1.47). Catalysed by ceramide galactosyltransferase: UGT8 (103004850).
2) Galactosylceramide <=> Sulfatide. 3'-Phosphoadenylyl sulfate + Galactosylceramide <=> Adenosine 3',5'-bisphosphate + Sulfatide (R04017, EC 2.8.2.11). Catalysed by galactosylceramide sulfotransferase: GAL3ST1 (102998748).
3) New starting compound: 1-Alkyl-2-acylglycerol <=> Galactosyl-1-alkyl-2-acylglycerol. 1-Alkyl-2-acylglycerol + UDP-alpha-D-galactose <=> Galactosyl-1-alkyl-2-acylglycerol + UDP (R10804, EC 2.4.1.47). Catalysed by ceramide galactosyltransferase: UGT8.
4) Galactosyl-1-alkyl-2-acylglycerol <=> Seminolipid. 3'-Phosphoadenylyl sulfate + Galactosyl-1-alkyl-2-acylglycerol <=> Adenosine 3',5'-bisphosphate + Seminolipid (R10805, EC 2.8.2.11). Catalysed by galactosylceramide sulfotransferase: GAL3ST1.

Dermatan sulfate degradation (module M00076, complete in this genome)
1) Dermatan sulfate <=> (GalNAc)2 (GlcA)1 (LIdoA)1 (S)3. Reaction R07820. No gene is listed for this step.
2) (GalNAc)2 (GlcA)1 (LIdoA)1 (S)3 <=> (GalNAc)2 (GlcA)1 (LIdoA)1 (S)2. G13041 + H2O <=> G13042 + Sulfate (R07821, EC 3.1.6.13). Catalysed by iduronate 2-sulfatase: IDS.
3) (GalNAc)2 (GlcA)1 (LIdoA)1 (S)2 <=> (GalNAc)2 (GlcA)1 (S)2. G13042 + H2O <=> G12336 + L-Iduronic acid (R07822, EC 3.2.1.76). Catalysed by L-iduronidase: IDUA.
4) (GalNAc)2 (GlcA)1 (S)2 <=> (GalNAc)2 (GlcA)1 (S)1. G12336 + H2O <=> G13043 + Sulfate (R07823, EC 3.1.6.12). Catalysed by arylsulfatase B: ARSB (103001911).
5) (GalNAc)2 (GlcA)1 (S)1 <=> DWA-2. G13043 + H2O <=> DWA-2 + N-Acetylgalactosamine (R07824, EC 3.2.1.35). Catalysed by hyaluronoglucosaminidase: HYAL3 (103005390), HYAL1 (103006722), HYAL2 (103007213), HYAL4 (103009506), SPAM1 (103009600).

Fatty acid biosynthesis, initiation (module M00082, complete in this genome)
1) Acetyl-CoA <=> Malonyl-CoA. ATP + Acetyl-CoA + HCO3- <=> ADP + Orthophosphate + Malonyl-CoA (R00742, EC 6.4.1.2). Catalysed by acetyl-CoA carboxylase / biotin carboxylase 2: ACACB (103020229); acetyl-CoA carboxylase / biotin carboxylase 1: ACACA (103008789).
2) Malonyl-CoA <=> Malonyl-[acyl-carrier protein]. Malonyl-CoA + Acyl-carrier protein <=> CoA + Malonyl-[acyl-carrier protein] (R01626, EC 2.3.1.39, 2.3.1.85). Catalysed by [acyl-carrier-protein] S-malonyltransferase: MCAT (103014602); fatty acid synthase, animal type: FASN.
3) From the substrate of step 1: Acetyl-CoA <=> Acetyl-[acyl-carrier protein]. Acetyl-CoA + Acyl-carrier protein <=> CoA + Acetyl-[acyl-carrier protein] (R01624, EC 2.3.1.85). Catalysed by fatty acid synthase, animal type: FASN.
4) Acetyl-[acyl-carrier protein] + Malonyl-[acyl-carrier protein] <=> Acetoacetyl-[acp]. Reaction R04355 (FASN, OXSM), as in step 1 of module M00083.

Triacylglycerol biosynthesis (module M00089, complete in this genome)
1) sn-Glycerol 3-phosphate <=> 1-Acyl-sn-glycerol 3-phosphate. sn-Glycerol 3-phosphate + Acyl-CoA <=> 1-Acyl-sn-glycerol 3-phosphate + CoA (R00851, EC 2.3.1.15). Catalysed by glycerol-3-phosphate O-acyltransferase 1/2: GPAT2 (102997310), GPAM (103006455); glycerol-3-phosphate O-acyltransferase 3/4: GPAT4 (103010494), GPAT3 (103020729).
2) 1-Acyl-sn-glycerol 3-phosphate <=> Phosphatidate. Phosphatidate + CoA <=> 1-Acyl-sn-glycerol 3-phosphate + Acyl-CoA (R02241, EC 2.3.1.51). Catalysed by lysophosphatidate acyltransferase: AGPAT2 (102997588), AGPAT1 (103012097); lysocardiolipin and lysophospholipid acyltransferase: LCLAT1 (103002970); lysophospholipid acyltransferase 1/2: MBOAT2 (103005527), MBOAT1 (103008340); lysophosphatidic acid acyltransferase / lysophosphatidylinositol acyltransferase: AGPAT4 (103005471), AGPAT3 (103015725); lysophosphatidiate acyltransferase: AGPAT5 (103003720).
3) Phosphatidate <=> 1,2-Diacyl-sn-glycerol. Phosphatidate + H2O <=> 1,2-Diacyl-sn-glycerol + Orthophosphate (R02239, EC 3.1.3.4). Catalysed by phospholipid phosphatase: PLPP1 (102997391), PLPP2 (103007844), PLPP3 (103018691), LOC130707229 (130707229); phosphatidate phosphatase LPIN: LPIN2 (103009670), LPIN3 (103015641), LPIN1 (103020868).
4) 1,2-Diacyl-sn-glycerol <=> Triacylglycerol. Triacylglycerol + CoA <=> 1,2-Diacyl-sn-glycerol + Acyl-CoA (R02251, EC 2.3.1.20). Catalysed by diacylglycerol O-acyltransferase 1: DGAT1 (103001320); diacylglycerol O-acyltransferase 2: DGAT2 (103018277); 2-acylglycerol O-acyltransferase 3: MOGAT3 (103018879).
